# Cardiolipin Biosynthesis CL(a-15:0/i-15:0/19:0/i-22:0) (SMP0400384, PW411489)

Organism: Homo sapiens
Category: Metabolite Pathway / Metabolic

## Summary
Cardiolipin (CL) is an important component of the inner mitochondrial membrane where it constitutes about 20% of the total lipid composition. It is essential for the optimal function of numerous enzymes that are involved in mitochondrial energy metabolism (Wikipedia). Cardiolipin biosynthesis occurs mainly in the mitochondria, but there also exists an alternative synthesis route for CDP-diacylglycerol that takes place in the endoplasmic reticulum. This second route may supplement this pathway. All membrane-localized enzymes are coloured dark green in the image. First, dihydroxyacetone phosphate (or glycerone phosphate) from glycolysis is used by the cytosolic enzyme glycerol-3-phosphate dehydrogenase [NAD(+)] to synthesize sn-glycerol 3-phosphate. Second, the mitochondrial outer membrane enzyme glycerol-3-phosphate acyltransferase esterifies an acyl-group to the sn-1 position of sn-glycerol 3-phosphate to form 1-acyl-sn-glycerol 3-phosphate (lysophosphatidic acid or LPA). Third, the enzyme 1-acyl-sn-glycerol-3-phosphate acyltransferase converts LPA into phosphatidic acid (PA or 1,2-diacyl-sn-glycerol 3-phosphate) by esterifying an acyl-group to the sn-2 position of the glycerol backbone. PA is then transferred to the inner mitochondrial membrane to continue cardiolipin synthesis. Fourth, magnesium-dependent phosphatidate cytidylyltransferase catalyzes the conversion of PA into CDP-diacylglycerol. Fifth, CDP-diacylglycerol--glycerol-3-phosphate 3-phosphatidyltransferase synthesizes phosphatidylglycerophosphate (PGP). Sixth, phosphatidylglycerophosphatase and protein-tyrosine phosphatase dephosphorylates PGP to form phosphatidylglycerol (PG). Last, cardiolipin synthase catalyzes the synthesis of cardiolipin by transferring a phosphatidyl group from a second CDP-diacylglycerol to PG. It requires a divalent metal cation cofactor.

## Reactions among these elements
1. Dihydroxyacetone phosphate + NADH => Glycerol 3-phosphate + NAD; catalyst: Glycerol-3-phosphate dehydrogenase [NAD(+)], cytoplasmic (GPD1)

## Proteins
Glycerol-3-phosphate dehydrogenase [NAD(+)], cytoplasmic (GPD1, P21695); 1-Acyl-sn-glycerol-3-phosphate acyltransferase epsilon (AGPAT5, Q9NUQ2); Phosphatidate cytidylyltransferase 2 (CDS2, O95674); CDP-diacylglycerol--glycerol-3-phosphate 3-phosphatidyltransferase, mitochondrial (PGS1, Q32NB8); Phosphatidylglycerophosphatase and protein-tyrosine phosphatase 1 (PTPMT1, Q8WUK0); Cardiolipin synthase (CRLS1, Q9UJA2); Glycerol-3-phosphate acyltransferase

## Genes in the diagram
GPAM

## Metabolites
Anteisopentadecanoyl-CoA; CDP-DG(a-15:0/i-15:0); Coenzyme A; Cytidine monophosphate; Cytidine triphosphate; Dihydroxyacetone phosphate; Glycerol 3-phosphate; Hydrogen Ion; Isopentadecanoyl-CoA; NAD; NADH; PG(16:0/16:0); Phosphate; Pyrophosphate; Water

## References
PMID 16678169, PMID 21173190, PMID 22409430, PMID 16460752, PMID 24549054, PMID 7772607, PMID 14702039, PMID 17974005